One subsystem of C_perfringens_C36 (behzadk/ParaGEM), a genome-scale metabolic model of an organism or community that the file does not name: 5 reactions and 5 genes.
The model file names no subsystems; reactions are grouped by the subsystem or pathway that their identifiers have in BiGG, VMH, KEGG or MetaCyc, so a group may be only a fragment of its pathway.

reaction | equation | compartment | EC | gene rule | PMID
DCMP deaminase | DCMP + H+ + H2O <=> DUMP + Ammonium | cytosol | 3.5.4.12 | DSM11782_02525 | -
Nucleoside-triphosphatase (UTP) | H2O + UTP => H+ + Phosphate + UDP | cytosol | 3.6.1.5 | DSM11782_02339 | -
Pyrimidine-nucleoside phosphorylase (cytosine) | Cytosine + Alpha-D-Ribose 1-phosphate => Cytidine + Phosphate | cytosol | 2.4.2.2 | DSM11782_02299 | -
ITP:cytidine 5'-phosphotransferase | Cytidine + ITP => CMP + H+ + IDP | cytosol | 2.7.1.48 | DSM11782_02260 | -
Uridine kinase (ITP:Uridine) | ITP + Uridine => H+ + IDP + UMP | cytosol | 2.7.1.48 | DSM11782_02260 or DSM11782_02647 | -

Subsystem: Pyrimidine metabolism